One subsystem of iTgo2020_krishnan (maureencarey/paradigm), a genome-scale metabolic model of Toxoplasma gondii ME49: 5 reactions and 4 genes.

1. retinol:NAD+ oxidoreductase, EC 1.1.1.1, 1.1.1.105
   NAD+ + Retinol <-> NADH + H+ + Retinal  (cytosol)
   Genes: TGME49_311780

2. retinal:NAD+ oxidoreductase, EC 1.2.1.36
   H2O + NAD+ + Retinal -> NADH + 2 H+ + Retinoate  (cytosol)
   Genes: TGME49_222160

3. retinol: NADP+ oxidoreductase, EC 1.1.1.300, 1.1.1.-
   NADP+ + Retinol <-> NADPH + H+ + Retinal  (cytosol)
   Genes: TGME49_260460 or TGME49_309265

4. rxn11894, EC 1.1.1.-
   NADP+ + 9-cis-Retinol <-> NADPH + H+ + 9-cis-Retinal  (cytosol)
   Genes: TGME49_260460 or TGME49_309265

5. retinal:NAD+ oxidoreductase, EC 1.2.1.36
   H2O + NAD+ + 9-cis-Retinal -> NADH + 2 H+ + 9-cis-Retinoic acid  (cytosol)
   Genes: TGME49_222160

Genes: TGME49_222160, TGME49_311780, TGME49_260460, TGME49_309265

Subsystem: Retinol metabolism